L-arginine biosynthesis II (acetyl cycle) in an organism or community that the file does not name
Subsystem of B22L (wtscott31/megasphaera-mjr8396c-gem), a genome-scale metabolic model of an organism or community that the file does not name. It holds 10 reactions and 9 genes.

- H2O + 2 ATP + L-Glutamine + H2CO3 => Phosphate + 2 H+ + 2 ADP + L-Glutamate + Carbamoylphosphate in the cytosol. hydrogen-carbonate:L-glutamine amido-ligase (ADP-forming, carbamate-phosphorylating) (EC 6.3.5.5), encoded by NZ_CP007443_1_556 and NZ_CP007443_1_557. KEGG R00575; MetaNetX MNXR96485.
- L-Glutamate + Acetyl-CoA => H+ + CoA + N-Acetyl-L-glutamate in the cytosol. Acetyl-CoA:L-glutamate N-acetyltransferase (EC 2.3.1.1), encoded by NZ_CP007443_1_993 or NZ_CP007443_1_999. KEGG R00259; MetaNetX MNXR95259.
- ATP + N-Acetyl-L-glutamate <=> ADP + n-acetylglutamyl-phosphate in the cytosol. ATP:N-acetyl-L-glutamate 5-phosphotransferase (EC 2.7.2.8), encoded by NZ_CP007443_1_998. KEGG R02649; MetaNetX MNXR95256.
- Phosphate + NADP + 2-Acetamido-5-oxopentanoate <=> H+ + NADPH + n-acetylglutamyl-phosphate in the cytosol. N-acetyl-L-glutamate-5-semialdehyde:NADP+ 5-oxidoreductase (phosphrylating) (EC 1.2.1.38), encoded by NZ_CP007443_1_1000. KEGG R03443; MetaNetX MNXR95530.
- L-Glutamate + N-Acetylornithine => N-Acetyl-L-glutamate + Ornithine in the cytosol. N2-Acetyl-L-ornithine:L-glutamate N-acetyltransferase (EC 2.3.1.35), encoded by NZ_CP007443_1_999. KEGG R02282; MetaNetX MNXR102221.
- Carbamoylphosphate + Ornithine => Phosphate + H+ + Citrulline in the cytosol. Carbamoyl-phosphate:L-ornithine carbamoyltransferase (EC 2.1.3.3), encoded by NZ_CP007443_1_996. KEGG R01398; MetaNetX MNXR102137.
- ATP + L-Aspartate + Citrulline => PPi + 2 H+ + AMP + L-Argininosuccinate in the cytosol. L-Citrulline:L-aspartate ligase (AMP-forming) (EC 6.3.4.5), encoded by NZ_CP007443_1_994. MetaNetX MNXR95949.
- L-Argininosuccinate <=> Fumarate + L-Arginine in the cytosol. 2-(Nomega-L-arginino)succinate arginine-lyase (fumarate-forming) (EC 4.3.2.1), encoded by NZ_CP007443_1_993. MetaNetX MNXR95948.
- 2-Oxoglutarate + N-Acetylornithine <=> L-Glutamate + 2-Acetamido-5-oxopentanoate in the cytosol. N2-Acetyl-L-ornithine:2-oxoglutarate aminotransferase (EC 2.6.1.11), encoded by NZ_CP007443_1_997. KEGG R02283; MetaNetX MNXR95388.
- 2 ATP + NH3 + H2CO3 => Phosphate + 2 H+ + 2 ADP + Carbamoylphosphate in the cytosol. rxn07456 (EC 6.3.5.5), encoded by NZ_CP007443_1_556 and NZ_CP007443_1_557. KEGG R07641; MetaNetX MNXR96486.